Phenylalanine, tyrosine and tryptophan biosynthesis in an organism or community that the file does not name
Subsystem of SRR9205642.asm1 (Gibbons-Lab/2021_microbiome_course_data), a genome-scale metabolic model of an organism or community that the file does not name. It holds 3 reactions and 4 genes.
The model file names no subsystems; reactions are grouped by the subsystem or pathway that their identifiers have in BiGG, VMH, KEGG or MetaCyc, so a group may be only a fragment of its pathway.

reaction | equation | compartment | EC | gene rule | PMID
ANS2: Anthranilate synthase 2 | Chorismate + Ammonium => Anthranilate + H2O + H+ + Pyruvate | cytosol | 4.1.3.27 | k141_14_76 or k141_14_77 or (k141_14_76 and k141_14_77) | -
AROH: L-Arogenate hydro-lyase | L-Arogenate => CO2 + H2O + L-Phenylalanine | cytosol | 4.2.1.51, 4.2.1.91 | k141_47_14 | -
QUIDHy: Quinate dehydrogenase  NADP | NADP+ + Quinate <=> 3-Dehydroquinate + H+ + NADPH | cytosol | - | k141_17_614 | -